Pathway: Butanoate metabolism - Bacillus anthracis Sterne
KEGG pathway bat00650
Organism: Bacillus anthracis Sterne (Prokaryotes > Bacteria > Bacilli > Bacillus)
Genes are placed on KEGG's reference pathway by orthology. The organism may not use every step.
Class: Metabolism > Carbohydrate metabolism

GABA (gamma-Aminobutyrate) shunt (module M00027, partly present)
1. L-Glutamate => 4-Aminobutanoate. Reaction R00261. No gene is listed for this step.
2. 4-Aminobutanoate <=> Succinate semialdehyde. 4-Aminobutanoate + 2-Oxoglutarate <=> Succinate semialdehyde + L-Glutamate (R01648, EC 2.6.1.19). Catalysed by 4-aminobutyrate aminotransferase / (S)-3-amino-2-methylpropionate transaminase / 5-aminovalerate transaminase: BAS0310.
3. Succinate semialdehyde => Succinate. Succinate semialdehyde + NAD+ + H2O <=> Succinate + NADH + H+ (R00713, EC 1.2.1.16). Catalysed by succinate-semialdehyde dehydrogenase / glutarate-semialdehyde dehydrogenase: BAS0312. Alternatively: Succinate semialdehyde + NADP+ + H2O <=> Succinate + NADPH + H+ (R00714, EC 1.2.1.16, 1.2.1.79). Catalysed by succinate-semialdehyde dehydrogenase / glutarate-semialdehyde dehydrogenase: BAS0312.

Ketone body biosynthesis, acetyl-CoA => acetoacetate/3-hydroxybutyrate/acetone (module M00088, partly present)
1. Acetyl-CoA <=> Acetoacetyl-CoA. 2 Acetyl-CoA <=> CoA + Acetoacetyl-CoA (R00238, EC 2.3.1.9). Catalysed by acetyl-CoA C-acetyltransferase: BAS3418, BAS3932, BAS5193.
2. Acetoacetyl-CoA + Acetyl-CoA => (S)-3-Hydroxy-3-methylglutaryl-CoA. Reaction R01978. No gene is listed for this step.
3. (S)-3-Hydroxy-3-methylglutaryl-CoA => Acetoacetate + Acetyl-CoA. (S)-3-Hydroxy-3-methylglutaryl-CoA <=> Acetyl-CoA + Acetoacetate (R01360, EC 4.1.3.4). Catalysed by hydroxymethylglutaryl-CoA lyase: BAS2372.
4. Acetoacetate <=> (R)-3-Hydroxybutanoate. (R)-3-Hydroxybutanoate + NAD+ <=> Acetoacetate + NADH + H+ (R01361, EC 1.1.1.30). Catalysed by 3-hydroxybutyrate dehydrogenase: BAS3941.
5. From the product of step 3: Acetoacetate => Acetone. Reaction R01366. No gene is listed for this step.

Further reactions
- Acetoacetyl-CoA <=> Acetoacetate. Acetoacetyl-CoA + Acetate <=> Acetoacetate + Acetyl-CoA (R01359, EC 2.8.3.8). Catalysed by acetate CoA/acetoacetate CoA-transferase alpha subunit: BAS2140.
- Succinate <=> Fumarate. Quinone + Succinate <=> Hydroquinone + Fumarate (R02164, EC 1.3.5.1). Catalysed by succinate dehydrogenase flavoprotein subunit: BAS4413; succinate dehydrogenase iron-sulfur subunit: BAS4412; succinate dehydrogenase cytochrome b subunit: BAS4414.
- Pyruvate => Acetyl-CoA. Acetyl-CoA + Formate <=> CoA + Pyruvate (R00212, EC 2.3.1.54). Catalysed by formate C-acetyltransferase: BAS0481.
- Pyruvate => (S)-2-Acetolactate. (S)-2-Acetolactate + CO2 <=> 2 Pyruvate (R00226, EC 2.2.1.6). Catalysed by acetolactate synthase I/II/III large subunit: BAS0823, BAS1308, BAS1714; acetolactate synthase I/III small subunit: BAS1309, BAS1715.
- (S)-2-Acetolactate => (R)-Acetoin. (S)-2-Acetolactate <=> (R)-Acetoin + CO2 (R02948, EC 4.1.1.5). Catalysed by acetolactate decarboxylase: BAS0824.
- (R)-Acetoin <=> (R,R)-Butane-2,3-diol. (R,R)-Butane-2,3-diol + NAD+ <=> (R)-Acetoin + NADH + H+ (R02946, EC 1.1.1.4). Catalysed by (R,R)-butanediol dehydrogenase / meso-butanediol dehydrogenase / diacetyl reductase: BAS0641.
- Diacetyl => (R)-Acetoin. (R)-Acetoin + NAD+ <=> Diacetyl + NADH + H+ (R02855, EC 1.1.1.303). Catalysed by (R,R)-butanediol dehydrogenase / meso-butanediol dehydrogenase / diacetyl reductase: BAS0641.
- Pyruvate => Acetyl-CoA. 2 Reduced ferredoxin + Acetyl-CoA + CO2 + 2 H+ <=> 2 Oxidized ferredoxin + Pyruvate + CoA (R01196, EC 1.2.7.11). Catalysed by 2-oxoglutarate/2-oxoacid ferredoxin oxidoreductase subunit alpha: BAS3623; 2-oxoglutarate/2-oxoacid ferredoxin oxidoreductase subunit beta: BAS3622.
- Butanal => Butanoyl-CoA. Butanal + CoA + NAD+ <=> Butanoyl-CoA + NADH + H+ (R01172, EC 1.2.1.10). Catalysed by acetaldehyde dehydrogenase / alcohol dehydrogenase: BAS4267.
- Butanoyl-CoA <=> Butanoylphosphate. Butanoyl-CoA + Orthophosphate <=> CoA + Butanoylphosphate (R01174, EC 2.3.1.19). Catalysed by phosphate butyryltransferase: BAS4071.
- Butanoyl-CoA => Crotonoyl-CoA. Butanoyl-CoA + FAD <=> FADH2 + Crotonoyl-CoA (R01175, EC 1.3.8.1). Catalysed by butyryl-CoA dehydrogenase: BAS5190.
- Butanoyl-CoA <=> Butanoic acid. Butanoyl-CoA + Acetate <=> Butanoic acid + Acetyl-CoA (R01179, EC 2.8.3.8). Catalysed by acetate CoA/acetoacetate CoA-transferase alpha subunit: BAS2140.
- Butanoic acid <=> Butanoylphosphate. ATP + Butanoic acid <=> ADP + Butanoylphosphate (R01688, EC 2.7.2.7). Catalysed by butyrate kinase: BAS4069.
- Crotonoyl-CoA <=> (S)-3-Hydroxybutanoyl-CoA. (S)-3-Hydroxybutanoyl-CoA <=> Crotonoyl-CoA + H2O (R03026, EC 4.2.1.150). Catalysed by short-chain-enoyl-CoA hydratase: BAS2374.
- (S)-3-Hydroxybutanoyl-CoA <=> Acetoacetyl-CoA. (S)-3-Hydroxybutanoyl-CoA + NAD+ <=> Acetoacetyl-CoA + NADH + H+ (R01975, EC 1.1.1.35). Catalysed by 3-hydroxyacyl-CoA dehydrogenase: BAS4877.
- (S)-3-Hydroxybutanoyl-CoA <=> Acetoacetyl-CoA. (S)-3-Hydroxybutanoyl-CoA + NADP+ <=> Acetoacetyl-CoA + NADPH + H+ (R01976, EC 1.1.1.157). Catalysed by 3-hydroxybutyryl-CoA dehydrogenase: BAS5192.
- (R)-3-Hydroxybutanoyl-CoA <=> Acetoacetyl-CoA. (R)-3-Hydroxybutanoyl-CoA + NADP+ <=> Acetoacetyl-CoA + NADPH + H+ (R01977, EC 1.1.1.36). Catalysed by acetoacetyl-CoA reductase: BAS1230.
- (R)-3-Hydroxybutanoyl-CoA <=> Crotonoyl-CoA. (R)-3-Hydroxybutanoyl-CoA <=> Crotonoyl-CoA + H2O (R03027, EC 4.2.1.55). Catalysed by 3-hydroxybutyryl-CoA dehydratase: BAS1226, BAS1790.
- (R)-3-Hydroxybutanoyl-CoA <=> Poly-beta-hydroxybutyrate. n (R)-3-Hydroxybutanoyl-CoA <=> Poly-beta-hydroxybutyrate + n CoA (R04254, EC 2.3.1.304). Catalysed by poly[(R)-3-hydroxyalkanoate] polymerase subunit PhaC: BAS1231.
- Succinyl-CoA <=> Succinate. Succinyl-CoA + Acetate <=> Acetyl-CoA + Succinate (R10343, EC 2.8.3.18). Catalysed by succinyl-CoA:acetate CoA-transferase: BAS1726.
- meso-2,3-Butanediol <=> (S)-Acetoin. meso-2,3-Butanediol + NAD+ <=> (S)-Acetoin + NADH + H+ (R10504, EC 1.1.1.-). Catalysed by (R,R)-butanediol dehydrogenase / meso-butanediol dehydrogenase / diacetyl reductase: BAS0641.

Compounds on the reference map, across all species
Pyruvate; Acetyl-CoA; L-Glutamate; 2-Oxoglutarate; Succinate; Succinyl-CoA; Fumarate; Methanol; Butanoyl-CoA; Acetoacetate; Acetone; Succinate semialdehyde; Butanoic acid; Acetoacetyl-CoA; 4-Aminobutanoate; (S)-3-Hydroxy-3-methylglutaryl-CoA; (R)-Malate; Diacetyl; (R)-Acetoin; Crotonoyl-CoA; 4-Hydroxybutanoic acid; (R)-3-Hydroxybutanoate; (S)-3-Hydroxybutanoyl-CoA; Maleic acid; Butanal; (S)-Acetoin; Propan-2-ol; Vinylacetyl-CoA; Glutaconyl-1-CoA; Butanoylphosphate; 2-Hydroxyglutarate; (R,R)-Butane-2,3-diol; (S,S)-Butane-2,3-diol; 2-Hydroxyglutaryl-CoA; (R)-3-Hydroxybutanoyl-CoA; (R)-3-((R)-3-Hydroxybutanoyloxy)butanoate; (S)-2-Acetolactate; 1-Butanol; Poly-beta-hydroxybutyrate; 3-Butynoate; 3-Butyn-1-al; 3-Butyn-1-ol; 4-Hydroxybutyryl-CoA; Methyl acetate; meso-2,3-Butanediol; Propane; Butane

Related pathways
- Glycolysis / Gluconeogenesis; Citrate cycle (TCA cycle); Alanine, aspartate and glutamate metabolism; Arginine and proline metabolism; Pyruvate metabolism; Vitamin B6 metabolism
